553190.4 (emmamglass/bacterialvaginosis_interactions), a genome-scale metabolic model of Gardnerella vaginalis 409-05: subsystems with one or two reactions
The model file names no subsystems; reactions are grouped by the subsystem or pathway that their identifiers have in BiGG, VMH, KEGG or MetaCyc, so a group may be only a fragment of its pathway.
Gene identifiers with a prefix, such as vei:Veis_0353, appear to be sequence matches in KEGG and can belong to other species.

Styrene degradation
1. Acrylamidase, EC 3.5.1.4
   Acrylamide + H2O => NH3 + Acrylate  (cytosol)
   Genes: vei:Veis_0353 or lagg:B0E33_10030

Tryptophan metabolism
1. Indole Acetamide Hydrolase, EC 3.5.1.4
   Indole-3-acetamide + H2O => Indoleacetate + NH3  (cytosol)
   Genes: vei:Veis_0353 or lagg:B0E33_10030

D-Alanine metabolism
1. ALAR, EC 5.1.1.1
   L-Alanine <=> D-Alanine  (cytosol)
   Genes: rrs:RoseRS_2559 or coa:DR71_1499 or gva:HMPREF0424_1052
2. ALAALAr, EC 6.3.2.4
   ATP + 2 D-Alanine => ADP + Phosphate + Ala-Ala + H+  (cytosol)
   Genes: gva:HMPREF0424_1233

Sulfur metabolism
1. alkanesulfonate, reduced-FMN:oxygen oxidoreductase, EC 1.14.14.5
   Alkanesulfonate + O2 + FMNH2 <=> FMN + Sulfite + RCHO + H2O  (cytosol)
   Genes: pam:PANA_1376

Butirosin and neomycin biosynthesis
1. FMN reductase, EC 1.5.1.-, 1.5.1.29, 1.5.1.38
   NADPH + FMN + H+ <=> NADP + FMNH2  (cytosol)
   Genes: gvg:HMPREF0421_20229

Aminoacyl-tRNA biosynthesis
1. Glu-Trna(Gln):L-Glutamine Amido-Ligase(Adp-Forming), EC 6.3.5.7
   L-Glutamine + Glu-tRNA(Gln) + H2O + ATP <=> L-Glutamate + Gln-tRNA(Gln) + ADP + Phosphate + H+  (cytosol)
   Genes: gva:HMPREF0424_0105 or nac:AQV86_03005 or gva:HMPREF0424_0106 or gvg:HMPREF0421_20065
2. Asp-tRNA(Asn):L-glutamine amido-ligase (ADP-forming), EC 6.3.5.6
   Asn-tRNA(Asn) + ADP + Phosphate + L-Glutamate + 2 H+ <=> Asp-tRNA(Asn) + H2O + ATP + L-Glutamine  (cytosol)
   Genes: gva:HMPREF0424_0105 or nac:AQV86_03005 or gva:HMPREF0424_0106 or gvg:HMPREF0421_20065

Biotin metabolism
1. Biotin:CoA ligase (AMP-forming), EC 6.2.1.11, 6.3.4.10, 6.3.4.11
   BIOT + ATP => Biotinyl-5-AMP + PPi  (cytosol)
   Genes: wci:WS105_0555 or gva:HMPREF0424_1201
2. Biotinyl-5'-AMP:apo-[carboxylase] ligase (AMP-forming), EC 6.3.4.10, 6.3.4.11, 6.3.4.15
   Apo-[carboxylase] + Biotinyl-5-AMP <=> Holo-[carboxylase] + AMP + 2 H+  (cytosol)
   Genes: wci:WS105_0555 or gva:HMPREF0424_1201

Synthesis and degradation of ketone bodies
1. Hydroxymethylglutaryl Coa Synthase, Mitochondrial, EC 2.3.3.10, 4.1.3.5
   Acetyl-CoA + Acetoacetyl-CoA + H2O => CoA + HMG-CoA + H+  (cytosol)
   Genes: gva:HMPREF0424_0359

Fatty Acid Degradation
1. Acetyl-Coa C-Acyltransferase, Putative / 3-Ketoacyl-Coa Thiolase, Putative, EC 2.3.1.9
   2 Acetyl-CoA <=> CoA + Acetoacetyl-CoA  (cytosol)
   Genes: gva:HMPREF0424_0362
2. primary_alcohol:NAD+ oxidoreductase, EC 1.1.1.1, 1.1.1.71
   1-Alcohol + NAD <=> NADH + H+ + RCHO  (cytosol)
   Genes: gva:HMPREF0424_0254

Fatty acid elongation
1. Acetyl-Coa C-Acyltransferase, Putative / 3-Ketoacyl-Coa Thiolase, Putative, EC 2.3.1.16, 2.3.1.9
   Butyryl-CoA + Acetyl-CoA <=> 3-Oxohexanoyl-CoA + CoA  (cytosol)
   Genes: gva:HMPREF0424_0362

Ascorbate and aldarate metabolism
1. rxn07486, EC 2.7.1.69
   L-Ascorbate + Protein N-pros-phosphohistidine <=> L-Ascorbate 6-phosphate + Protein histidine  (cytosol)
   Genes: gva:HMPREF0424_1267 or gva:HMPREF0424_0633 or gva:HMPREF0424_1264 or gva:HMPREF0424_1266

Glyoxylate and dicarboxylate metabolism
1. Phosphoglycolate Phosphatase, Glyoxysomal, EC 3.1.3.18
   2-Phosphoglycolate + H2O => Glycolate + Phosphate  (cytosol)
   Genes: gva:HMPREF0424_0795
2. Formyltetrahydrofolate Hydrolase, EC 3.5.1.10
   H2O + 10-Formyltetrahydrofolate <=> Formate + H+ + Tetrahydrofolate  (cytosol)
   Genes: sali:L593_08190

Nitrogen metabolism
1. ATP:carbamate phosphotransferase, EC 2.7.2.2
   Carbamate + ATP <=> ADP + Carbamoylphosphate  (cytosol)
   Genes: gva:HMPREF0424_0918 or haxi:HAALTHF_04080n or gva:HMPREF0424_0917
2. reduced ferredoxin:dinitrogen oxidoreductase (ATP-hydrolysing), EC 1.18.6.1
   N2 + 8 Reducedferredoxin + 16 H2O + 16 ATP <=> 8 Oxidizedferredoxin + H2 + 16 ADP + 16 Phosphate + 2 NH3 + 6 H+  (cytosol)
   Genes: mdv:C5Q96_04625

Inositol phosphate metabolism
1. 1D-myo-Inositol 1-phosphate phosphohydrolase, EC 3.1.3.25
   Inositol 1-phosphate + H2O => L-Inositol + Phosphate  (cytosol)
   Genes: gva:HMPREF0424_0896
2. 1D-myo-Inositol 4-phosphate phosphohydrolase, EC 3.1.3.25
   Inositol 4-phosphate + H2O => Phosphate + L-Inositol  (cytosol)
   Genes: gva:HMPREF0424_0896

molybdenum cofactor biosynthesis
1. ATP:molybdopterin adenylyltransferase, EC 2.7.7.75
   Molybdopterin + ATP <=> 5'-O-{[({[(5aR,8R,9aR)-2-amino-4-oxo-6-sulfanyl-7-sulfido-3,5,5a,8,9a,10-hexahydro-4H-pyrano[3,2-g]pteridin-8-yl]methoxy}phosphinato)oxy]phosphinato}adenosine + PPi  (cytosol)
   Genes: bbay:A4V04_07180
2. Adenylyl-Molybdopterin:Molybdate Molybdate Transferase (Amp-Forming), EC 2.10.1.1
   Molybdate + H+ + 5'-O-{[({[(5aR,8R,9aR)-2-amino-4-oxo-6-sulfanyl-7-sulfido-3,5,5a,8,9a,10-hexahydro-4H-pyrano[3,2-g]pteridin-8-yl]methoxy}phosphinato)oxy]phosphinato}adenosine <=> Mo-molybdopterin + H2O + AMP  (cytosol)
   Genes: aai:AARI_04680 or iva:Isova_2221

Chlorocyclohexane and chlorobenzene degradation
1. Chloroacetic acid halidohydrolase, EC 3.8.1.2, 3.8.1.3
   Chloroacetic acid + H2O <=> Cl- + H+ + Glycolate  (cytosol)
   Genes: gva:HMPREF0424_0848

Chloroalkane and chloroalkene degradation
1. Reduced Ferredoxin:Acetylene Oxidoreductase (Atp-Hydrolysing), EC 1.18.6.1
   Ethyne + H2O + ATP + H+ + Reducedferredoxin <=> Ethylene + ADP + Phosphate + Oxidizedferredoxin  (cytosol)
   Genes: mdv:C5Q96_04625
2. cis-3-Chloro-2-propene-1-ol:NAD+ oxidoreductase, EC 1.1.1.1
   cis-3-Chloro-2-propene-1-ol + NAD <=> cis-3-Chloroallyl aldehyde + NADH + H+  (cytosol)
   Genes: gva:HMPREF0424_0254

Cyanoamino acid metabolism
1. (R)-Prunasin beta-D-glucohydrolase, EC 3.2.1.118
   H2O + (R)-Prunasin <=> Mandelonitrile + ALPHA-D-GLUCOSE  (cytosol)
   Genes: noa:BKM31_32915 or now:GBF35_11770
2. amygdalin beta-glucosidase, EC 3.2.1.117
   (R)-Prunasin + ALPHA-D-GLUCOSE <=> (R)-Amygdalin + H2O  (cytosol)
   Genes: noa:BKM31_32915 or now:GBF35_11770

Phenylpropanoid biosynthesis
1. Beta-D-Glucosyl-2-Coumarinate Glucohydrolase, EC 3.2.1.21
   beta-D-Glucosyl-2-coumarinate + H2O <=> 2-Coumarinate + beta-D-Glucose  (cytosol)
   Genes: noa:BKM31_32915 or now:GBF35_11770

Pentose and glucuronate interconversions
1. GALU, EC 2.7.7.9
   UTP + Glucose-1-phosphate <=> PPi + UDP-glucose  (cytosol)
   Genes: gva:HMPREF0424_0790

Butanoate metabolism
1. 4-Hydroxybutanoate:NAD+ oxidoreductase, EC 1.1.1.61, 1.2.1.16
   4-Oxobutanoate + NADH + H+ <=> 4-Hydroxybutanoate + NAD  (cytosol)
   Genes: gva:HMPREF0424_0561
2. butanal dehydrogenase, EC 1.2.1.10, 1.2.1.57, 1.2.1.87
   Butanal + NAD + CoA <=> NADH + H+ + Butyryl-CoA  (cytosol)
   Genes: gva:HMPREF0424_0254

Biosynthesis of ansamycins
1. 1-deoxy-1-imino-D-erythrose 4-phosphate synthase, EC 2.2.1.1
   Aminofructose 6-phosphate + ribose-5-phosphate <=> Iminoerythrose 4-phosphate + Sedoheptulose7-phosphate  (cytosol)
   Genes: gva:HMPREF0424_0902

N-Glycan biosynthesis
1. GDPmannose:dolichyl-phosphate O-beta-D-mannosyltransferase, EC 2.4.1.83
   GDP-mannose + Dolichyl phosphate + H+ <=> Dolichyl phosphate D-mannose + GDP  (cytosol)
   Genes: nph:NP_4658A

glycerol degradation V
1. Phosphoenolpyruvate:glycerone phosphotransferase, EC 2.7.1.121
   Glycerone + Phosphoenolpyruvate => Pyruvate + Glycerone-phosphate  (cytosol)
   Genes: cug:C1N91_08300

Limonene and pinene degradation
1. 4-isopropenyl-7-methyloxepan-2-one lactonohydrolase, EC 3.1.1.83
   (4S,7R)-4-Isopropenyl-7-methyl-2-oxo-oxepanone + H2O => (3S)-6-Hydroxy-3-isopropenyl-heptanoate + H+  (cytosol)
   Genes: lmoi:VV02_08280

Caprolactam degradation
1. epsilon-Caprolactone lactonohydrolase, EC 3.1.1.-, 3.1.1.17
   2-Oxepanone + H2O => 6-Hydroxyhexanoate + H+  (cytosol)
   Genes: lmoi:VV02_08280

ribose phosphorylation
1. D-Ribose Pyranase, EC 5.-.-.-, 5.4.99.-, 5.4.99.62
   Ribose <=> beta-D-Ribofuranose  (cytosol)
   Genes: gva:HMPREF0424_1335

Steroid hormone biosynthesis
1. Estrone 3-sulfate sulfohydrolase, EC 3.1.6.1, 3.1.6.2
   Estrone 3-sulfate + H2O => Estrone + Sulfate + H+  (cytosol)
   Genes: vir:X953_15095

superpathway of seleno-compound metabolism
1. O3-Acetyl-L-serine acetate-lyase (adding hydrogen sulfide), EC 2.5.1.47
   O-Acetyl-L-serine + Selenide <=> Selenocysteine + Acetate  (cytosol)
   Genes: pfla:Pflav_073950 or gva:HMPREF0424_0549

Ubiquinone and other terpenoid-quinone biosynthesis
1. Tyrosine Transaminase, EC 2.6.1.1, 2.6.1.5, 2.6.1.57
   L-Tyrosine + 2-Oxoglutarate <=> L-Glutamate + p-hydroxyphenylpyruvate  (cytosol)
   Genes: gva:HMPREF0424_1220 or gva:HMPREF0424_0235
2. rxn04673, EC 2.5.1.-
   1-4-Dihydroxy-2-naphthoate + Phytyl diphosphate => Demethylphylloquinone + CO2 + PPi + 2 H+  (cytosol)
   Genes: gva:HMPREF0424_0615

cyanate degradation
1. Carbonic acid hydro-lyase, EC 4.2.1.1
   H+ + H2CO3 <=> H2O + CO2  (cytosol)
   Genes: gva:HMPREF0424_0017

enterobacterial common antigen biosynthesis
1. Udp-N-Acetyl-D-Glucosamine:Undecaprenyl-Phosphate N-Acetyl-D-Glucosamine Phosphotransferase, EC 2.7.8.33
   UDP-N-acetylglucosamine + Undecaprenylphosphate <=> Undecaprenyl diphospho N-acetyl-glucosamine + UMP  (cytosol)
   Genes: gva:HMPREF0424_1083

lactose degradation II
1. 3-Ketolactose Hydrolase, EC 3.2.1.23
   3-Ketolactose + H2O <=> 3-Keto-beta-D-galactose + beta-D-Glucose  (cytosol)
   Genes: bbf:BBB_0459

Histidine metabolism
1. 5-Amino-2-oxopentanoate:2-oxoglutarate aminotransferase, EC 2.6.1.9
   imidazole acetol-phosphate + L-Glutamate <=> L-histidinol-phosphate + 2-Oxoglutarate  (cytosol)
   Genes: gva:HMPREF0424_0235

Glycosphingolipid biosynthesis - ganglio series
1. N-Acetyl-D-galactosaminyl-(N-acetylneuraminyl)-D-galactosyl-D- glucosylceramide N-acetylhexosaminohydrolase, EC 3.2.1.52
   GM2 + H2O <=> N-Acetyl-beta-D-galactosamine + GM3  (cytosol)
   Genes: vig:BKP57_05100

Naphthalene degradation
1. Alcohol:Nad+ Oxidoreductase, EC 1.1.1.1
   (2-Naphthyl)methanol + NAD <=> 2-Naphthaldehyde + NADH + H+  (cytosol)
   Genes: gva:HMPREF0424_0254
2. 1-Hydroxymethylnaphthalene:Nad+ Oxidoreductase, EC 1.1.1.1
   1-Naphthalenemethanol + NAD <=> 1-Naphthaldehyde + NADH + H+  (cytosol)
   Genes: gva:HMPREF0424_0254

L-proline biosynthesis II (from arginine)
1. L-Citrulline N5-carbamoyldihydrolase, EC 3.5.1.20
   H2O + 2 H+ + Citrulline <=> Ornithine + CO2 + NH3  (cytosol)

poly(ribitol phosphate) wall teichoic acid biosynthesis I (B. subtilis)
1. Udp-N-Acetyl-D-Mannosamine:N-Acetyl-Beta-D-Glucosaminyldiphosphoundecaprenol Beta-1,4-N-Acetylmannosaminyltransferase, EC 2.4.1.187
   UDP-N-acetyl-D-mannosamine + Undecaprenyl diphospho N-acetyl-glucosamine <=> N-Acetyl-beta-D-mannosaminyl-1,4-N-acetyl-D- glucosaminyldiphosphoundecaprenol + UDP  (cytosol)

hypotaurine degradation
1. rxn42436_c, EC 2.6.1.77
   Pyruvate + Hypotaurine <=> 2-sulfinoacetaldehyde + L-Alanine  (cytosol)
2. rxn44232_c
   H2O + 2-sulfinoacetaldehyde <=> Acetaldehyde + Sulfite  (cytosol)

fructoselysine and psicoselysine degradation
1. rxn11510, EC 2.7.1.-, 2.7.1.218
   fructoselysine + ATP <=> Fructoselysine 6-phosphate + ADP + H+  (cytosol)

indole-3-acetate degradation
1. Anthranilate Hydroxylase, EC 1.14.12.1
   NADH-P-OR-NOP + O2 + 3 H+ + Anthranilate <=> Catechol + NAD(P)+ + CO2 + NH3  (cytosol)

archaetidylserine and archaetidylethanolamine biosynthesis
1. rxn45744_c
   16 Oxidized-ferredoxins + (2S)-2,3-bis{[(3R,7R,11R)-3,7,11,15-tetramethylhexadecyl]oxy}propyl phosphate <=> 2,3-Bis-O-(geranylgeranyl)glycerol 1-phosphate + 16 Reduced-ferredoxins + 16 H+  (cytosol)
2. rxn46348_c, EC 1.3.1.101
   8 NAD(P)+ + (2S)-2,3-bis{[(3R,7R,11R)-3,7,11,15-tetramethylhexadecyl]oxy}propyl phosphate <=> 8 H+ + 2,3-Bis-O-(geranylgeranyl)glycerol 1-phosphate + 8 NADH-P-OR-NOP  (cytosol)

Carotenoid biosynthesis
1. 4,4'-Diapophytoene:Fad Oxidoreductase, EC 1.3.8.o
   4,4'-Diaponeurosporene + 3 FADH2 => Dehydrosqualene + 3 FAD  (cytosol)
2. 4,4'-Diapophytoene:Fad Oxidoreductase, EC 1.3.8.2
   Dehydrosqualene => 4,4'-Diaponeurosporene + 6 H+  (cytosol)

pyoverdine I biosynthesis
1. rxn42091_c
   2 N5-formyl-N5-hydroxy-L-ornithine + 11 ATP + L-Glutamate + L-Lysine + L-Arginine + 2 L-Serine + L-Tyrosine + 2 L-Threonine + L-2,4-Diaminobutyrate <=> ferribactin + H2O + 11 PPi + 11 AMP + 22 H+  (cytosol)
2. RXN-11126
   2 N5-formyl-N5-hydroxy-L-ornithine + L-Glutamate + L-Lysine + L-Arginine + 2 L-Serine + L-Tyrosine + 2 L-Threonine + L-2,4-Diaminobutyrate <=> ferribactin + 12 H2O  (cytosol)

superpathway of phospholipid biosynthesis I (bacteria)
1. Acyl-Coa:Sn-Glycerol-3-Phosphate 1-O-Acyltransferase, EC 2.3.1.15
   Glycerol-3-phosphate + strcoa <=> 1-octadecanoyl-sn-glycerol 3-phosphate + CoA  (cytosol)

L-methionine biosynthesis IV (archaea)
1. rxn41427_c, EC 2.8.1.m
   3 H+ + H2S + L-Aspartate4-semialdehyde + 2 Reduced-ferredoxins <=> H2O + Homocysteine + 2 Oxidized-ferredoxins  (cytosol)

assimilatory sulfate reduction II
1. SULFITE-REDUCTASE-FERREDOXIN-RXN, EC 1.8.7.1
   3 H2O + H2S + 6 Oxidized-ferredoxins <=> 6 H+ + Sulfite + 6 Reduced-ferredoxins  (cytosol)

glycogen degradation I
1. Maltodextrin Phosphorylase, EC 2.4.1.1
   Phosphate + Maltotetraose <=> Amylotriose + Glucose-1-phosphate  (cytosol)
2. RXN0-5183, EC 3.2.1.20
   H2O + Amylotriose <=> Maltose + ALPHA-D-GLUCOSE  (cytosol)

superpathway of ergosterol biosynthesis I
1. squalene synthase, EC 2.5.1.21
   2 Farnesyldiphosphate + NADH-P-OR-NOP <=> 2 PPi + H+ + Supraene + NAD(P)+  (cytosol)

sucrose degradation II (sucrose synthase)
1. Sucrose-Udp Glucosyltransferase, EC 2.4.1.13
   UDP-glucose + FRUCTOSE <=> UDP + Sucrose  (cytosol)

iron reduction and absorption
1. RXN-9458.ce
   2 Fe2+ [extracellular] <=> 2 Fe2+ [cytosol]

hydrogen production I
1. bifurcating [FeFe] hydrogenase, EC 1.12.1.4
   NAD + 2 H2 + 2 Oxidized-ferredoxins <=> NADH + 3 H+ + 2 Reduced-ferredoxins  (cytosol)